rm_E_siliculosus (natJimenez/eukaryo_methods): Tyrosine metabolism
Organism: an organism or community that the file does not name
4 reactions and 4 genes.
The model file names no subsystems; reactions are grouped by the subsystem or pathway that their identifiers have in BiGG, VMH, KEGG or MetaCyc, so a group may be only a fragment of its pathway.

1. 4,5-DOPA dioxygenase extradiol;4,5-DOPA-dioxygenase, EC 1.13.11.29
   L-dopa + oxygen -> 4,5-seco-dopa + H+  (system)
   Genes: CBN73892.1

2. homogentisate oxygenase;homogentisate 1,2-dioxygenase;homogentisate dioxygenase, EC 1.13.11.5
   homogentisate + oxygen -> 4-maleyl-acetoacetate + H+  (system)
   Genes: CBJ32834.1

3. fumarylpyruvate hydrolase;3-fumarylpyruvate hydrolase, EC 3.7.1.20
   3-fumarylpyruvate + H2O -> fumarate + H+ + pyruvate  (system)
   Genes: CBJ30362.1
   Evidence: PMID 2256782

4. dopamine beta-monooxygenase, EC 1.14.17.1
   2 L-ascorbate + dopamine + oxygen + 2 H+ -> 2 monodehydroascorbate radical + (R)-noradrenaline + H2O  (system)
   Genes: CBJ33480.1